AGORA2 Campylobacter coli 7 1: Valine, leucine, and isoleucine metabolism
Organism: Campylobacter coli 7 1
25 reactions and 16 genes.

1. acyl-CoA dehydrogenase (Isobutiryl-CoA) (ACOADH2), EC 1.3.8.1
   2 isobutyryl-CoA(4-) + O2 → 2 2-Methylprop-2-enoyl-CoA + 2 H2O  (cytosol)
   Genes: CCO4_RS01405

2. dihydroxy-acid dehydratase (2,3-dihydroxy-3-methylbutanoate) (DHAD1), EC 4.2.1.9
   (R)-2,3-Dihydroxy-3-methylbutanoate → 3-methyl-2-oxobutanoate + H2O  (cytosol)
   Genes: 887281.3.206.peg

3. 3-methyl-2-oxobutanoate synthase (3MOBS), EC 2.3.3.13, 4.1.3.12
   3-Carboxy-3-hydroxy-4-methylpentanoate + CoA + H+ ⇌ 3-methyl-2-oxobutanoate + Acetyl-CoA + H2O  (cytosol)
   Genes: 887281.3.176.peg

4. Valine Transaminase (VALTA), EC 2.6.1.42, 2.6.1.6
   2-Oxoglutarate + L-valine ⇌ 3-methyl-2-oxobutanoate + L-glutamate  (cytosol)
   Genes: 887281.3.411_18.peg

5. Isoleucine Transaminase (ILETA), EC 2.6.1.42
   2-Oxoglutarate + L-isoleucine ⇌ 3-methyl-2-oxopentanoate + L-glutamate  (cytosol)
   Genes: 887281.3.411_18.peg

6. 2-oxoisovalerate dehydrogenase (acylating; 3-methyl-2-oxopentanoate) (OIVD3), EC 1.2.1.25
   3-methyl-2-oxopentanoate + CoA + NAD+ → 2-methylbutanoyl-CoA(4-) + CO2 + NADH  (cytosol)

7. (S)-2-methylbutanoyl-CoA:oxygen 2,3-oxidoreductase (ACOAD20), EC 1.3.8.1
   2 2-methylbutanoyl-CoA(4-) + O2 → 2 2-methylcrotonoyl-CoA(4-) + 2 H2O  (cytosol)
   Genes: CCO4_RS01405

8. Leucine Transaminase (LEUTA), EC 2.6.1.42, 2.6.1.6, 2.6.1.67
   2-Oxoglutarate + L-leucine ⇌ 4-methyl-2-oxopentanoate + L-glutamate  (cytosol)
   Genes: 887281.3.411_18.peg

9. 2-oxoisovalerate dehydrogenase (acylating; 4-methyl-2-oxopentaoate) (OIVD1r), EC 1.2.1.25
   4-methyl-2-oxopentanoate + CoA + NAD+ ⇌ CO2 + Isovaleryl-CoA + NADH  (cytosol)

10. (2R,3S)-3-methylmalate:NAD+ oxidoreductase (IPMD2)
   D-erythro-3-Methylmalate + NAD+ → 2-Oxobutanoate + CO2 + NADH  (cytosol)
   Genes: 887281.3.175.peg

11. (S)-2-Aceto-2-hydroxybutanoate pyruvate-lyase (carboxylating) (ACHBPL), EC 2.2.1.6
   2-Oxobutanoate + Hydroxy ethyl Thiamin diphosphate ⇌ (S)-2-Aceto-2-hydroxybutanoate + Thiamine diphosphate  (cytosol)
   Genes: 887281.3.645_6.peg or 887281.3.646_7.peg

12. (S)-2-Aceto-2-hydroxybutanoate isomerase (2AHBUTI), EC 1.1.1.86, 5.4.99.3
   (S)-2-Aceto-2-hydroxybutanoate ⇌ (R)-3-Hydroxy-3-methyl-2-oxopentanoate  (cytosol)
   Genes: (ilvC [WP_002776360.1] or CCO4_RS04065) or (ilvC [WP_002776360.1] or CCO4_RS04065)

13. (R)-2,3-Dihydroxy-3-methylpentanoate:NADP+ oxidoreductase (23DHMPO), EC 1.1.1.86
   (R)-2,3-Dihydroxy-3-methylpentanoate + NADP+ ⇌ (R)-3-Hydroxy-3-methyl-2-oxopentanoate + H+ + NADPH  (cytosol)
   Genes: (ilvC [WP_002776360.1] or CCO4_RS04065) or (ilvC [WP_002776360.1] or CCO4_RS04065)

14. ketol-acid reductoisomerase (2-Acetolactate) (KARA2), EC 1.1.1.86
   (S)-2-Aceto-2-hydroxybutanoate + H+ + NADPH ⇌ (R)-2,3-Dihydroxy-3-methylpentanoate + NADP+  (cytosol)
   Genes: 887281.3.774.peg

15. Dihydroxy-acid dehydratase (2,3-dihydroxy-3-methylpentanoate) (DHAD2), EC 4.2.1.9
   (R)-2,3-Dihydroxy-3-methylpentanoate → 3-methyl-2-oxopentanoate + H2O  (cytosol)
   Genes: 887281.3.206.peg

16. pyruvatethiamin diphosphate acetaldehydetransferase (ACLS_a), EC 2.2.1.6
   H+ + Pyruvate + Thiamine diphosphate → CO2 + Hydroxy ethyl Thiamin diphosphate  (cytosol)
   Genes: (CCO4_RS04710 and (WP_002782017.1 or CCO4_RS04705)) or FOC43_RS01170 [WP_002777609.1]

17. 2-Acetolactate pyruvate-lyase (carboxylating) (ACLS_b), EC 2.2.1.6
   (S)-2-Acetolactate + Thiamine diphosphate ⇌ Hydroxy ethyl Thiamin diphosphate + Pyruvate  (cytosol)
   Genes: 887281.3.645_6.peg or 887281.3.646_7.peg

18. acetolactate synthase (ACLS), EC 2.2.1.6
   H+ + 2 Pyruvate → (S)-2-Acetolactate + CO2  (cytosol)
   Genes: FOC43_RS01170 [WP_002777609.1]

19. (S)-2-Acetolactate isomerase (ALACI), EC 5.4.99.3, 1.1.1.86
   (S)-2-Acetolactate ⇌ 2-Oxo-3-hydroxyisovalerate  (cytosol)
   Genes: 887281.3.774.peg

20. ketol-acid reductoisomerase (2,3-dihydroxy-3-methylbutanoate) (KARA3), EC 1.1.1.86
   (R)-2,3-Dihydroxy-3-methylbutanoate + NADP+ ⇌ 2-Oxo-3-hydroxyisovalerate + H+ + NADPH  (cytosol)
   Genes: 887281.3.774.peg

21. ketol-acid reductoisomerase (2,3-dihydroxy-3-methylbutanoate) (KARA1), EC 1.1.1.86
   (R)-2,3-Dihydroxy-3-methylbutanoate + NADP+ ⇌ (S)-2-Acetolactate + H+ + NADPH  (cytosol)
   Genes: 887281.3.774.peg

22. 3-isopropylmalate dehydrogenase (EC 1.1.1.85) (IPMDr)
   3-Carboxy-2-hydroxy-4-methylpentanoate + NAD+ ⇌ 3-Carboxy-4-methyl-2-oxopentanoate + H+ + NADH  (cytosol)
   Genes: 887281.3.175.peg

23. 2-Oxo-4-methyl-3-carboxypentanoate decarboxylation (OMCDC), EC 1.1.1.85
   3-Carboxy-4-methyl-2-oxopentanoate + H+ → 4-methyl-2-oxopentanoate + CO2  (cytosol)

24. 3-isopropylmalate dehydratase (IPPMIa), EC 4.2.1.33
   3-Carboxy-2-hydroxy-4-methylpentanoate ⇌ 2-Isopropylmaleate + H2O  (cytosol)
   Genes: 887281.3.173_16.peg or 887281.3.174_15.peg

25. 2-isopropylmalate hydratase (IPPMIb), EC 4.2.1.33
   2-Isopropylmaleate + H2O ⇌ 3-Carboxy-3-hydroxy-4-methylpentanoate  (cytosol)
   Genes: 887281.3.173_16.peg or 887281.3.174_15.peg

Genes: ilvC, CCO4_RS04065, 887281.3.176.peg, 887281.3.645_6.peg, 887281.3.646_7.peg, FOC43_RS01170, CCO4_RS04710, WP_002782017.1, CCO4_RS04705, CCO4_RS01405, 887281.3.774.peg, 887281.3.206.peg, 887281.3.411_18.peg, 887281.3.175.peg, 887281.3.173_16.peg, 887281.3.174_15.peg